One subsystem of AGORA2 Bifidobacterium animalis lactis BB 12, a genome-scale metabolic model of Bifidobacterium animalis lactis BB 12, version 2.01: 35 reactions and 17 genes.

1. CDP-glycerol polyglycerophosphate glycerophosphotransferase
   N-Acetyl-beta-D-mannosaminyl-1,4-N-acetyl-D- glucosaminyldiphosphoundecaprenol + 45 CDPglycerol <=> 45 CMP + 45 H+ + Prenol-45n teichoic acid  (cytosol)
   MetaNetX MNXR28650

2. D-alanine-polyphosphoribitol ligase
   45 D-alanine + 45 ATP + Prenol-45n teichoic acid => 45 AMP + 45 H2O + 45 Diphosphate + Prenol-45n teichoic acid-alanine substituted  (cytosol)
   MetaNetX MNXR28649

3. Teichoic acid D-alanine substituted export
   Peptidoglycan polymer (n-1 subunits) + Prenol-45n teichoic acid-alanine substituted <=> glycerol teichoic acid (n=45), linked, D-ala substituted + Undecaprenyl phosphate  (cytosol)
   Genes: 552531.5.peg.386
   MetaNetX MNXR28654

4. UDP-N-acetylglucosamine:undecaprenylphosphate N-acetylglucosamine -1-phosphate transferase, EC 2.7.8.33
   UDP-N-acetyl-alpha-D-glucosamine(2-) + Undecaprenyl phosphate => UMP + Undecaprenyl diphospho N-acetyl-glucosamine  (cytosol)
   Genes: 552531.5.peg.1031
   MetaNetX MNXR81467

5. Minor teichoic acid synthesis (n=30)
   H2O + 30 UDP-N-acetyl-D-galactosamine(2-) + 30 UDPglucose <=> minor teichoic acid (acetylgalactosamine glucose phosphate, n=30) + 30 UDP + 30 UMP  (cytosol)
   MetaNetX MNXR84311

6. phospho-N-acetylmuramoyl-pentapeptide-transferase (gamma-glutamate), EC 2.7.8.13
   UDP-N-acetylmuramoyl-L-alanyl-gamma-D-glutamyl-L-lysyl-D-alanyl-D-alanine + Undecaprenyl phosphate => Undecaprenyl-diphospho-N-acetylmuramoyl-L-alanyl-gamma-D-glutamyl-L-lysyl-D-alanyl-D-alanine + UMP  (cytosol)
   Genes: 552531.5.peg.76
   MetaNetX MNXR55822

7. UDP-N-acetylglucosamine-N-acetylmuramyl-(pentapeptide)pyrophosphoryl-undecaprenol N-acetylglucosamine transferase, EC 2.4.1.227
   Undecaprenyl-diphospho-N-acetylmuramoyl-L-alanyl-gamma-D-glutamyl-L-lysyl-D-alanyl-D-alanine + UDP-N-acetyl-alpha-D-glucosamine(2-) => H+ + Undecaprenyl-diphospho-N-acetylmuramoyl-(N-acetylglucosamine)-L-alanyl-gamma-D-glutamyl-L-lysyl-D-alanyl-D-alanine + UDP  (cytosol)
   Genes: 552531.5.peg.73
   MetaNetX MNXR55984

8. glutamine synthetase (uaaGgla), EC 6.3.1.2
   ATP + Ammonium + Undecaprenyl-diphospho-N-acetylmuramoyl-(N-acetylglucosamine)-L-alanyl-gamma-D-glutamyl-L-lysyl-D-alanyl-D-alanine => ADP + H+ + phosphate + Undecaprenyl-diphospho-N-acetylmuramoyl-(N-acetylglucosamine)-L-alanyl-D-isoglutaminyl-L-lysyl-D-alanyl-D-alanine  (cytosol)
   Genes: 552531.5.peg.93 or 552531.5.peg.1209
   MetaNetX MNXR83020

9. phospho-N-acetylmuramoyl-pentapeptide-transferase (meso-2,6-diaminopimelate), EC 2.7.8.13
   Undecaprenyl phosphate + UDP-N-acetylmuramoyl-L-alanyl-D-glutamyl-meso-2,6-diaminopimeloyl-D-alanyl-D-alanine => Undecaprenyl-diphospho-N-acetylmuramoyl-L-alanyl-D-glutamyl-meso-2,6-diaminopimeloyl-D-alanyl-D-alanine + UMP  (cytosol)
   Genes: 552531.5.peg.76
   MetaNetX MNXR4101

10. UDP-N-acetylglucosamine-N-acetylmuramyl-(pentapeptide)pyrophosphoryl-undecaprenol N-acetylglucosamine transferase, EC 2.4.1.227
   UDP-N-acetyl-alpha-D-glucosamine(2-) + Undecaprenyl-diphospho-N-acetylmuramoyl-L-alanyl-D-glutamyl-meso-2,6-diaminopimeloyl-D-alanyl-D-alanine => H+ + Undecaprenyl-diphospho-N-acetylmuramoyl-(N-acetylglucosamine)-L-ala-D-glu-meso-2,6-diaminopimeloyl-D-ala-D-ala + UDP  (cytosol)
   Genes: 552531.5.peg.73
   MetaNetX MNXR55985

11. glutamine synthetase (uaagmda), EC 6.3.1.2
   ATP + Ammonium + Undecaprenyl-diphospho-N-acetylmuramoyl-(N-acetylglucosamine)-L-ala-D-glu-meso-2,6-diaminopimeloyl-D-ala-D-ala => ADP + H+ + phosphate + Undecaprenyl-diphospho-N-acetylmuramoyl-(N-acetylglucosamine)-L-alanyl-D-glutaminyl-meso-2,6-diaminopimeloyl-D-alanyl-D-alanine  (cytosol)
   Genes: 552531.5.peg.93 or 552531.5.peg.1209
   MetaNetX MNXR83021

12. Peptidoglycan subunit synthesis
   Peptidoglycan polymer (n-1 subunits) + H+ + Undecaprenyl-diphospho-N-acetylmuramoyl-(N-acetylglucosamine)-L-ala-D-glu-meso-2,6-diaminopimeloyl-D-ala-D-ala => Peptidoglycan polymer (n subunits) + CO2 + Undecaprenyl diphosphate  (cytosol)
   Genes: 552531.5.peg.232 or 552531.5.peg.719
   MetaNetX MNXR67415

13. undecaprenyl-diphosphatase, EC 3.6.1.27
   H2O + Undecaprenyl diphosphate => H+ + phosphate + Undecaprenyl phosphate  (cytosol)
   Genes: 552531.5.peg.1335
   MetaNetX MNXR55989

14. Teichoic acid glucose substituted export
   Peptidoglycan polymer (n-1 subunits) + Prenol-45n teichoic acid-glucose substituted <=> glycerol teichoic acid (n=45), linked, glucose substituted + Undecaprenyl phosphate  (cytosol)
   Genes: 552531.5.peg.386
   MetaNetX MNXR28653

15. Teichoic acid unsubstituted export
   Peptidoglycan polymer (n-1 subunits) + Prenol-45n teichoic acid <=> glycerol teichoic acid (n=45), linked, unsubstituted + Undecaprenyl phosphate  (cytosol)
   Genes: 552531.5.peg.386
   MetaNetX MNXR28652

16. Polyglycerol-phosphate alpha-glucosyltransferase
   Prenol-45n teichoic acid + 45 UDPglucose <=> 45 H+ + Prenol-45n teichoic acid-glucose substituted + 45 UDP  (cytosol)
   MetaNetX MNXR80491

17. glucosamine-1-phosphate N-acetyltransferase, EC 2.3.1.157
   Acetyl-CoA + D-Glucosamine 1-phosphate => N-Acetyl-D-glucosamine 1-phosphate + CoA + H+  (cytosol)
   Genes: 552531.3.1238_5_4.peg
   MetaNetX MNXR2417

18. glutamine synthetase (uaaAgld), EC 6.3.1.2
   ATP + Ammonium + Undecaprenyl-diphospho-N-acetylmuramoyl-(N-acetylglucosamine)-L-alanyl-D-glutamyl-L-lysyl-D-alanyl-D-alanine => ADP + H+ + phosphate + Undecaprenyl-diphospho-N-acetylmuramoyl-(N-acetylglucosamine)-L-alanyl-D-glutaminyl-L-lysyl-D-alanyl-D-alanine  (cytosol)
   Genes: 552531.5.peg.93 or 552531.5.peg.1209
   MetaNetX MNXR83019

19. phosphoglucosamine mutase, EC 5.4.2.10
   D-Glucosamine 1-phosphate <=> D-Glucosamine 6-phosphate  (cytosol)
   Genes: 552531.3.194_3.peg
   MetaNetX MNXR4183

20. DTDP-4-Dehydrorhamnose 3, 5-Epimerase, EC 5.1.3.13
   dTDP-4-dehydro-6-deoxy-alpha-D-glucose(2-) => dTDP-4-dehydro-6-deoxy-L-mannose(2-)  (cytosol)
   Genes: 552531.5.peg.253
   MetaNetX MNXR74752

21. myristoyl-lipoteichoic acid synthesis (n=24), linked, N-acetylglucosamine substituted, EC 2.7.8.-
   Myristoyllipoteichoic acid (n=24), linked, unsubstituted + 24 UDP-N-acetyl-alpha-D-glucosamine(2-) <=> 24 H+ + Myristoyllipoteichoic acid (n=24), linked, N-acetyl-D-glucosamine + 24 UDP  (cytosol)
   Genes: 552531.5.peg.1031
   MetaNetX MNXR67455

22. palmitoyl-lipoteichoic acid synthesis (n=24), linked, N-acetylglucosamine substituted, EC 2.7.8.-
   Palmitoyllipoteichoic acid (n=24), linked, unsubstituted + 24 UDP-N-acetyl-alpha-D-glucosamine(2-) <=> 24 H+ + Palmitoyllipoteichoic acid (n=24), linked, N-acetyl-D-glucosamine + 24 UDP  (cytosol)
   Genes: 552531.5.peg.1031
   MetaNetX MNXR67454

23. stearoyl-lipoteichoic acid synthesis (n=24), linked, N-acetylglucosamine substituted, EC 2.7.8.-
   Stearoyllipoteichoic acid (n=24), linked, unsubstituted + 24 UDP-N-acetyl-alpha-D-glucosamine(2-) <=> 24 H+ + Stearoyllipoteichoic acid (n=24), linked, N-acetyl-D-glucosamine + 24 UDP  (cytosol)
   Genes: 552531.5.peg.1031
   MetaNetX MNXR67456

24. anteisopentadecanoyl-lipoteichoic acid synthesis (n=24), linked, N-acetylglucosamine substituted, EC 2.7.8.-
   Anteisopentadecanoyllipoteichoic acid (n=24), linked, unsubstituted + 24 UDP-N-acetyl-alpha-D-glucosamine(2-) <=> Anteisopentadecanoyllipoteichoic acid (n=24), linked, N-acetyl-D-glucosamine + 24 H+ + 24 UDP  (cytosol)
   Genes: 552531.5.peg.1031
   MetaNetX MNXR67461

25. anteisoheptadecanoyl-lipoteichoic acid synthesis (n=24), linked, N-acetylglucosamine substituted, EC 2.7.8.-
   Anteisoheptadecanoyllipoteichoic acid (n=24), linked, unsubstituted + 24 UDP-N-acetyl-alpha-D-glucosamine(2-) <=> Anteisoheptadecanoyllipoteichoic acid (n=24), linked, N-acetyl-D-glucosamine + 24 H+ + 24 UDP  (cytosol)
   Genes: 552531.5.peg.1031
   MetaNetX MNXR67458

26. isotetradecanoyl-lipoteichoic acid synthesis (n=24), linked, N-acetylglucosamine substituted, EC 2.7.8.-
   Isotetradecanoyllipoteichoic acid (n=24), linked, unsubstituted + 24 UDP-N-acetyl-alpha-D-glucosamine(2-) <=> 24 H+ + Isotetradecanoyllipoteichoic acid (n=24), linked, N-acetyl-D-glucosamine + 24 UDP  (cytosol)
   Genes: 552531.5.peg.1031
   MetaNetX MNXR67459

27. isopentadecanoyl-lipoteichoic acid synthesis (n=24), linked, N-acetylglucosamine substituted, EC 2.7.8.-
   Isopentadecanoyllipoteichoic acid (n=24), linked, unsubstituted + 24 UDP-N-acetyl-alpha-D-glucosamine(2-) <=> 24 H+ + Isopentadecanoyllipoteichoic acid (n=24), linked, N-acetyl-D-glucosamine + 24 UDP  (cytosol)
   Genes: 552531.5.peg.1031
   MetaNetX MNXR67460

28. isohexadecanoyl-lipoteichoic acid synthesis (n=24), linked, N-acetylglucosamine substituted, EC 2.7.8.-
   Isohexadecanoyllipoteichoic acid (n=24), linked, unsubstituted + 24 UDP-N-acetyl-alpha-D-glucosamine(2-) <=> 24 H+ + Isohexadecanoyllipoteichoic acid (n=24), linked, N-acetyl-D-glucosamine + 24 UDP  (cytosol)
   Genes: 552531.5.peg.1031
   MetaNetX MNXR67462

29. isoheptadecanoyl-lipoteichoic acid synthesis (n=24), linked, N-acetylglucosamine substituted, EC 2.7.8.-
   Isoheptadecanoyllipoteichoic acid (n=24), linked, unsubstituted + 24 UDP-N-acetyl-alpha-D-glucosamine(2-) <=> 24 H+ + Isoheptadecanoyllipoteichoic acid (n=24), linked, N-acetyl-D-glucosamine + 24 UDP  (cytosol)
   Genes: 552531.5.peg.1031
   MetaNetX MNXR67457

30. UDP-N-acetylenolpyruvoylglucosamine reductase, EC 1.1.1.158
   H+ + NADPH + UDP-N-acetyl-3-O-(1-carboxyvinyl)-D-glucosamine => NADP+ + UDP-N-acetylmuramate  (cytosol)
   Genes: 552531.5.peg.872
   MetaNetX MNXR55988

31. UDP-N-acetylmuramoyl-L-alanine synthetase, EC 6.3.2.8
   L-alanine + ATP + UDP-N-acetylmuramate => ADP + H+ + phosphate + UDP-N-acetylmuramoyl-L-alanine  (cytosol)
   Genes: 552531.5.peg.72
   MetaNetX MNXR55986

32. UDP-N-acetylmuramoyl-L-alanyl-D-glutamate synthetase, EC 6.3.2.9
   ATP + D-Glutamate + UDP-N-acetylmuramoyl-L-alanine => ADP + H+ + phosphate + UDP-N-acetylmuramoyl-L-alanyl-D-glutamate  (cytosol)
   Genes: 552531.5.peg.75
   MetaNetX MNXR5205

33. UDP-N-acetylmuramoyl-L-alanyl-D-glutamyl-meso-2,6-diaminopimelate synthetase, EC 6.3.2.13
   meso-2,6-Diaminoheptanedioate + ATP + UDP-N-acetylmuramoyl-L-alanyl-D-glutamate => ADP + H+ + phosphate + UDP-N-acetylmuramoyl-L-alanyl-D-gamma-glutamyl-meso-2,6-diaminopimelate  (cytosol)
   Genes: 552531.5.peg.78
   MetaNetX MNXR5186

34. UDP-N-acetylmuramoyl-L-alanyl-D-glutamyl-meso-2,6-diaminopimeloyl-D-alanyl-D-alanine synthetase, EC 6.3.2.15
   D-Alanyl-D-alanine + ATP + UDP-N-acetylmuramoyl-L-alanyl-D-gamma-glutamyl-meso-2,6-diaminopimelate => ADP + H+ + phosphate + UDP-N-acetylmuramoyl-L-alanyl-D-glutamyl-meso-2,6-diaminopimeloyl-D-alanyl-D-alanine  (cytosol)
   Genes: 552531.5.peg.77
   MetaNetX MNXR5251

35. Undecaprenyl diphosphate synthase, EC 2.5.1.31
   Farnesyl diphosphate + 8 Isopentenyl diphosphate => 8 Diphosphate + Undecaprenyl diphosphate  (cytosol)
   MetaNetX MNXR55990

Subsystem: Cell wall biosynthesis